Path2Models BMID000000141198: Carbon fixation in photosynthetic organisms
Organism: Corynebacterium aurimucosum (strain ATCC 700975 / DSM 44827 / CN-1)
19 reactions and 27 genes.
The model assigns no subsystems; reactions are grouped by the KEGG pathway of their KEGG reaction, so a group may be only a fragment of its pathway. Arrows are two-way because the pipeline did not curate directions.

1. D-fructose-1,6-bisphosphate D-glyceraldehyde-3-phosphate-lyase (glycerone-phosphate-forming), EC 4.1.2.13
   D-fructofuranose 1,6-bisphosphate(4-) <-> D-glyceraldehyde 3-phosphate + glycerone phosphate  (intracellular)
   Genes: fbaA [cauri_2304] or MetaCyc_GMCS_1557_MONOMER

2. D-glyceraldehyde-3-phosphate:NAD+ oxidoreductase (phosphorylating), EC 1.2.1.12, 1.2.1.13, 1.2.1.59
   H(+) + NADH(2-) + 3-phosphonato-D-glyceroyl phosphate(4-) <-> D-glyceraldehyde 3-phosphate + NAD(+) + phosphate  (intracellular)
   Genes: CAURI_RS04675 [cauri_0887] or gap [cauri_1200] or MetaCyc_GMCS_1003_MONOMER

3. D-glyceraldehyde-3-phosphate aldose-ketose-isomerase, EC 5.3.1.1
   glycerone phosphate <-> D-glyceraldehyde 3-phosphate  (intracellular)
   Genes: tpiA [cauri_1202] or MetaCyc_GMCS_267_MONOMER

4. Sedoheptulose-7-phosphate:D-glyceraldehyde-3-phosphate glycolaldehyde transferase, EC 2.2.1.1
   sedoheptulose 7-phosphate(2-) + D-glyceraldehyde 3-phosphate <-> D-xylulose 5-phosphate(2-) + D-ribose 5-phosphate  (intracellular)
   Genes: tkt [cauri_1208] or MetaCyc_GMCS_261_MONOMER

5. D-ribose-5-phosphate aldose-ketose-isomerase, EC 5.3.1.20, 5.3.1.6
   D-ribulose 5-phosphate(2-) <-> D-ribose 5-phosphate  (intracellular)
   Genes: CAURI_RS10645 [cauri_2030] or MetaCyc_GMCS_2374_MONOMER

6. D-Ribulose-5-phosphate 3-epimerase, EC 5.1.3.1
   D-xylulose 5-phosphate(2-) <-> D-ribulose 5-phosphate(2-)  (intracellular)
   Genes: rpe [cauri_1190] or MetaCyc_GMCS_279_MONOMER

7. D-Fructose 6-phosphate:D-glyceraldehyde-3-phosphate glycolaldehyde transferase, EC 2.2.1.1
   D-xylulose 5-phosphate(2-) + D-erythrose 4-phosphate(2-) <-> D-glyceraldehyde 3-phosphate + beta-D-fructofuranose 6-phosphate(2-)  (intracellular)
   Genes: tkt [cauri_1208] or MetaCyc_GMCS_261_MONOMER

8. D-glyceraldehyde-3-phosphate:NADP+ oxidoreductase (phosphorylating), EC 1.2.1.13, 1.2.1.59
   H(+) + 3-phosphonato-D-glyceroyl phosphate(4-) + NADPH <-> NADP(+) + D-glyceraldehyde 3-phosphate + phosphate  (intracellular)
   Genes: CAURI_RS04675 [cauri_0887] or gap [cauri_1200] or MetaCyc_GMCS_269_MONOMER

9. (S)-malate:NADP+ oxidoreductase, EC 1.1.1.299, 1.1.1.82
   H(+) + oxaloacetate + NADPH <-> NADP(+) + (S)-malate  (intracellular)
   Genes: CAURI_RS09800 [cauri_1878]

10. (S)-malate:NAD+ oxidoreductase, EC 1.1.1.299, 1.1.1.37, 1.1.1.38
   H(+) + NADH(2-) + oxaloacetate <-> NAD(+) + (S)-malate  (intracellular)
   Genes: CAURI_RS09800 [cauri_1878] or MetaCyc_GMCS_388_MONOMER

11. (S)-malate:NAD+ oxidoreductase (decarboxylating), EC 1.1.1.38, 1.1.1.39, 1.1.1.40, 4.1.1.3
   NAD(+) + (S)-malate <-> NADH(2-) + CO(2) + pyruvate  (intracellular)

12. phosphate:oxaloacetate carboxy-lyase (adding phosphate;phosphoenolpyruvate-forming), EC 4.1.1.31
   H(+) + oxaloacetate + phosphate <-> CO(2) + H2O + phosphoenolpyruvate  (intracellular)
   Genes: ppc [cauri_0522] or CAURI_RS12335 [cauri_2359]

13. ATP:oxaloacetate carboxy-lyase (transphosphorylating;phosphoenolpyruvate-forming), EC 4.1.1.49
   CO(2) + ADP + phosphoenolpyruvate <-> ATP + oxaloacetate  (intracellular)
   Genes: ppc [cauri_0522] or CAURI_RS12335 [cauri_2359]

14. L-Aspartate:2-oxoglutarate aminotransferase, EC 2.6.1.1
   oxaloacetate + L-glutamate <-> 2-oxoglutarate + L-aspartate(1-)  (intracellular)
   Genes: CAURI_RS12240 [cauri_2342] or MetaCyc_GMCS_2591_MONOMER

15. L-Alanine:2-oxoglutarate aminotransferase, EC 2.6.1.2
   pyruvate + L-glutamate <-> 2-oxoglutarate + L-alanine zwitterion  (intracellular)
   Genes: CAURI_RS12240 [cauri_2342] or ald [cauri_2048] or MetaCyc_GMCS_1864_MONOMER

16. (S)-Malate:NADP+ oxidoreductase(oxaloacetate-decarboxylating), EC 1.1.1.38, 1.1.1.39, 1.1.1.40, 4.1.1.3
   CO(2) + pyruvate + NADPH <-> NADP(+) + (S)-malate  (intracellular)

17. D-Fructose-1,6-bisphosphate 1-phosphohydrolase, EC 3.1.3.11
   H2O + D-fructofuranose 1,6-bisphosphate(4-) <-> beta-D-fructofuranose 6-phosphate(2-) + phosphate  (intracellular)
   Genes: glpX [cauri_0938] or CAURI_RS05825 [cauri_1116] or MetaCyc_GMCS_1798_MONOMER

18. Sedoheptulose 1,7-bisphosphate D-glyceraldehyde-3-phosphate-lyase, EC 4.1.2.-, 4.1.2.13
   D-erythrose 4-phosphate(2-) + glycerone phosphate <-> sedoheptulose 1,7-bisphosphate(4-)  (intracellular)
   Genes: fbaA [cauri_2304]

19. ATP:3-phospho-D-glycerate 1-phosphotransferase, EC 2.7.2.3
   3-phosphonato-D-glyceroyl phosphate(4-) + ADP <-> 3-phospho-D-glycerate + ATP  (intracellular)
   Genes: CAURI_RS06275 [cauri_1201] or MetaCyc_GMCS_268_MONOMER